bin_4_operams (gzampieri/coco_paper): Threonine and Lysine Metabolism
Organism: an organism or community that the file does not name
10 reactions and 8 genes.
The model file names no subsystems; reactions are grouped by the subsystem or pathway that their identifiers have in BiGG, VMH, KEGG or MetaCyc, so a group may be only a fragment of its pathway.

reaction | equation | compartment | EC | gene rule | PMID
ASPK: Aspartate kinase | L-Aspartate + ATP <=> 4-Phospho-L-aspartate + ADP | cytosol | 2.7.2.4 | bin_4_operams__5_32 | -
ASAD: Aspartate-semialdehyde dehydrogenase | L-Aspartate 4-semialdehyde + NADP+ + Phosphate <=> 4-Phospho-L-aspartate + H+ + NADPH | cytosol | 1.2.1.11 | bin_4_operams__5_37 | -
ATHRDHr: L-allo-threonine dehydrogenase | L-Allo-threonine + NADP+ <=> L-2-Amino-3-oxobutanoate + H+ + NADPH | cytosol | 1.1.1.381 | - | -
DAPE: Diaminopimelate epimerase | LL-2,6-Diaminoheptanedioate <=> Meso-2,6-Diaminoheptanedioate | cytosol | 5.1.1.7 | - | -
DAPDC: Diaminopimelate decarboxylase | Meso-2,6-Diaminoheptanedioate + H+ => CO2 + L-Lysine | cytosol | 4.1.1.20 | bin_4_operams__5_36 | -
HSDy: Homoserine dehydrogenase (NADPH) | L-Homoserine + NADP+ <=> L-Aspartate 4-semialdehyde + H+ + NADPH | cytosol | 1.1.1.3 | bin_4_operams__21_7 | -
DHDPS: Dihydrodipicolinate synthase | L-Aspartate 4-semialdehyde + Pyruvate => 2,3-Dihydrodipicolinate + H+ + 2 H2O | cytosol | - | bin_4_operams__5_35 | -
HSK: Homoserine kinase | ATP + L-Homoserine => ADP + H+ + O-Phospho-L-homoserine | cytosol | 2.7.1.39 | bin_4_operams__9_11 | -
THRS: Threonine synthase | H2O + O-Phospho-L-homoserine => Phosphate + L-Threonine | cytosol | 4.2.3.1 | bin_4_operams__21_6 | -
SDPTA: Succinyldiaminopimelate transaminase | 2-Oxoglutarate + N-Succinyl-LL-2,6-diaminoheptanedioate <=> L-Glutamate + N-Succinyl-2-L-amino-6-oxoheptanedioate | cytosol | 2.6.1.17 | bin_4_operams__5_31 | -